Cardiolipin Biosynthesis CL(13:0/i-17:0/19:0/21:0) (SMP0198276)

Organism: Homo sapiens
Category: Metabolite Pathway / Metabolic

Description:
Cardiolipin (CL) is an important component of the inner mitochondrial membrane where it constitutes about 20% of the total lipid composition. It is essential for the optimal function of numerous enzymes that are involved in mitochondrial energy metabolism (Wikipedia). Cardiolipin biosynthesis occurs mainly in the mitochondria, but there also exists an alternative synthesis route for CDP-diacylglycerol that takes place in the endoplasmic reticulum. This second route may supplement this pathway. All membrane-localized enzymes are coloured dark green in the image. First, dihydroxyacetone phosphate (or glycerone phosphate) from glycolysis is used by the cytosolic enzyme glycerol-3-phosphate dehydrogenase [NAD(+)] to synthesize sn-glycerol 3-phosphate. Second, the mitochondrial outer membrane enzyme glycerol-3-phosphate acyltransferase esterifies an acyl-group to the sn-1 position of sn-glycerol 3-phosphate to form 1-acyl-sn-glycerol 3-phosphate (lysophosphatidic acid or LPA). Third, the enzyme 1-acyl-sn-glycerol-3-phosphate acyltransferase converts LPA into phosphatidic acid (PA or 1,2-diacyl-sn-glycerol 3-phosphate) by esterifying an acyl-group to the sn-2 position of the glycerol backbone. PA is then transferred to the inner mitochondrial membrane to continue cardiolipin synthesis. Fourth, magnesium-dependent phosphatidate cytidylyltransferase catalyzes the conversion of PA into CDP-diacylglycerol. Fifth, CDP-diacylglycerol--glycerol-3-phosphate 3-phosphatidyltransferase synthesizes phosphatidylglycerophosphate (PGP). Sixth, phosphatidylglycerophosphatase and protein-tyrosine phosphatase dephosphorylates PGP to form phosphatidylglycerol (PG). Last, cardiolipin synthase catalyzes the synthesis of cardiolipin by transferring a phosphatidyl group from a second CDP-diacylglycerol to PG. It requires a divalent metal cation cofactor.

References:
PMID 16678169, PMID 21173190, PMID 22409430, PMID 18238778, PMID 16460752, PMID 24549054, PMID 7772607, PMID 14702039, PMID 17974005